One subsystem of . (ModelSEED/MicrobiomeNotebooks), a genome-scale metabolic model of Bacteroides intestinalis DSM 17393: 3 reactions and 4 genes.
The model file names no subsystems; reactions are grouped by the subsystem or pathway that their identifiers have in BiGG, VMH, KEGG or MetaCyc, so a group may be only a fragment of its pathway.

reaction | equation | compartment | EC | gene rule | PMID
1,4-dihydroxy-2-naphthoate octaprenyltransferase | 1-4-Dihydroxy-2-naphthoate + Farnesylfarnesylgeraniol -> CO2 + PPi + 2-Demethylmenaquinol 8 | cytosol | 2.5.1.74 | NONHGB_10150 or NONHGB_23000 | -
S-adenosylmethione:2-demthylmenaquinole methyltransferase (menaquinone 8) | S-Adenosyl-L-methionine + 2-Demethylmenaquinol 8 <-> S-Adenosyl-homocysteine + H+ + Menaquinol 8 | cytosol | 2.1.1.163 | NONHGB_10365 | -
GTP 7,8-8,9-dihydrolase | H2O + GTP -> Formate + H+ + 7,8-Dihydroneopterin 3'-triphosphate | cytosol | 3.5.4.16 | NONHGB_00820 | -

Genes: NONHGB_10150, NONHGB_23000, NONHGB_00820, NONHGB_10365

Subsystem: superpathway of chorismate metabolism